Organism: Bos taurus
Category: Metabolic
Propagated by homology from PW039038

Summary
A triglyceride (TG, triacylglycerol, TAG, or triacylglyceride) is an ester derived from glycerol and three fatty acids. Triglycerides are the main constituents of body fat in humans and other animals, as well as vegetable fat. They are also present in the blood to enable the bidirectional transference of adipose fat and blood glucose from the liver, and are a major component of human skin oils. (Wikipedia) De novo biosynthesis of triglycerides is also known as the phosphatidic acid pathway, and it is mainly associated with the liver and adipose tissue. All membrane-localized enzymes are coloured dark green in the image. First, dihydroxyacetone phosphate (or glycerone phosphate) from glycolysis is used by the cytosolic enzyme glycerol-3-phosphate dehydrogenase [NAD(+)] to synthesize sn-glycerol 3-phosphate. Second, the mitochondrial outer membrane enzyme glycerol-3-phosphate acyltransferase esterifies an acyl-group to the sn-1 position of sn-glycerol 3-phosphate to form 1-acyl-sn-glycerol 3-phosphate (lysophosphatidic acid or LPA). The next three steps are localized to the endoplasmic reticulum membrane. The enzyme 1-acyl-sn-glycerol-3-phosphate acyltransferase converts LPA into phosphatidic acid (1,2-diacyl-sn-glycerol 3-phosphate) by esterifying an acyl-group to the sn-2 position of the glycerol backbone. Next, magnesium-dependent phosphatidate phosphatase catalyzes the conversion of phosphatidic acid into diacylglycerol. Last, the enzyme diacylglycerol O-acyltransferase synthesizes triacylglycerol from diacylglycerol and a fatty acyl-CoA.

Reactions among these elements
1. Dihydroxyacetone phosphate + NADH => Glycerol 3-phosphate + NAD; enzyme: Glycerol-3-phosphate dehydrogenase [NAD(+)], cytoplasmic (GPD1)
2. Anteisoheneicosanoyl-CoA + Glycerol 3-phosphate => Coenzyme A + LysoPA(a-21:0/0:0); enzyme: Glycerol-3-phosphate acyltransferase (GNPAT)
3. LysoPA(a-21:0/0:0) + Eicosanoyl-CoA => Coenzyme A + PA(a-21:0/20:0); enzyme: 1-Acyl-sn-glycerol-3-phosphate acyltransferase
4. PA(a-21:0/20:0) + Water => DG(a-21:0/20:0/0:0) + Phosphate; enzyme: Phosphatidate phosphatase
5. DG(a-21:0/20:0/0:0) + Nonadecanoyl-CoA => TG(a-21:0/20:0/19:0) + Coenzyme A; enzyme: Diacylglycerol O-acyltransferase

Proteins
Glycerol-3-phosphate dehydrogenase [NAD(+)], cytoplasmic (GPD1, Q5EA88)

Metabolites
Anteisoheneicosanoyl-CoA; Coenzyme A; DG(a-21:0/20:0/0:0); Dihydroxyacetone phosphate; Eicosanoyl-CoA; Glycerol 3-phosphate; Hydrogen Ion; LysoPA(a-21:0/0:0); NAD; NADH; Nonadecanoyl-CoA; PA(a-21:0/20:0); Phosphate; TG(a-21:0/20:0/19:0); Water

Pathway: De Novo Triacylglycerol Biosynthesis TG(a-21:0/20:0/19:0) (PW164243)